139.96 (emmamglass/PATHGENN): Propanoate metabolism
Organism: Borreliella burgdorferi
4 reactions and 4 genes.
The model file names no subsystems; reactions are grouped by the subsystem or pathway that their identifiers have in BiGG, VMH, KEGG or MetaCyc, so a group may be only a fragment of its pathway.
The model names genes by KEGG entries, such as bbz:BbuZS7_0087. These are probably homologs, not this organism's own genes.

1. 2-Hydroxybutyrate:NAD+ oxidoreductase, EC 1.1.1.27
   2-Hydroxybutyrate + NAD <=> NADH + H+ + 2-Oxobutyrate  (cytosol)
   Genes: bbz:BbuZS7_0087

2. Glycerone-Phosphate Phosphate-Lyase (Methylglyoxal-Forming), EC 4.2.3.3
   Glycerone-phosphate => 2-Oxopropanal + Phosphate  (cytosol)
   Genes: bbu:BB_0364

3. ATP:propanoate phosphotransferase, EC 2.7.2.1, 2.7.2.15
   Propionate + ATP <=> Propionyl phosphate + ADP  (cytosol)
   Genes: bbj:BbuJD1_0622

4. PTAALT-RXN, EC 2.3.1.-, 2.3.1.222, 2.3.1.8
   Propionyl-CoA + Phosphate <=> CoA + Propionyl phosphate  (cytosol)
   Genes: bbu:BB_0589